One subsystem of GCA_025148125.1 (dienerlab/2026_strain_course), a genome-scale metabolic model of an organism or community that the file does not name: 6 reactions and 2 genes.

1. ATP:nicotinamide-nucleotide adenylyltransferase, EC 2.7.7.18
   ATP + Nicotinamide ribonucleotide <=> PPi + NAD  (cytosol)

2. Nicotinate D-ribonucleotide:diphosphate phosphoribosyltransferase, EC 6.3.4.21
   PRPP + Niacin => PPi + Nicotinate ribonucleotide  (cytosol)
   Genes: CP102267_1_52

3. ATP:nicotinamide-nucleotide adenylyltransferase, EC 2.7.7.18
   ATP + Nicotinate ribonucleotide <=> PPi + Deamido-NAD  (cytosol)

4. deamido-NAD+:ammonia ligase (AMP-forming), EC 6.3.5.1
   NH3 + ATP + Deamido-NAD => PPi + 2 H+ + NAD + AMP  (cytosol)
   Genes: CP102267_1_3009

5. Deamido-NAD+:L-glutamine amido-ligase (AMP-forming), EC 6.3.5.1
   H2O + ATP + L-Glutamine + Deamido-NAD => PPi + 2 H+ + NAD + L-Glutamate + AMP  (cytosol)
   Genes: CP102267_1_3009

6. nicotinic acid mononucleotide pyrophosphorylase, EC 6.3.4.21
   H2O + ATP + PRPP + Niacin => PPi + Phosphate + H+ + ADP + Nicotinate ribonucleotide  (cytosol)
   Genes: CP102267_1_52

Subsystem: NAD salvage pathway I (PNC VI cycle)